One subsystem of iCN718 strain model 470.3354, a genome-scale metabolic model of Acinetobacter baumannii strain 470.3354: 3 reactions and 3 genes.

1. L-proline transport via ABC system
   ATP C10H12N5O13P3 [cytosol] + H2O [cytosol] + L-Proline [extracellular space] → ADP C10H12N5O10P2 [cytosol] + H+ [cytosol] + Phosphate [cytosol] + L-Proline [cytosol]
   Genes: ABAYE3090

2. L proline reversible transport via proton symport
   H+ [extracellular space] + L-Proline [extracellular space] → H+ [cytosol] + L-Proline [cytosol]
   Genes: ABAYE2834

3. Na+/Proline-L symporter
   Sodium [extracellular space] + L-Proline [extracellular space] → Sodium [cytosol] + L-Proline [cytosol]
   Genes: ABAYE2105

Subsystem: PRO transport